Cardiolipin Biosynthesis CL(i-13:0/a-15:0/i-15:0/25:0) (SMP0364572)

Organism: Homo sapiens
Category: Metabolite Pathway / Metabolic

Description
Cardiolipin (CL) is an important component of the inner mitochondrial membrane where it constitutes about 20% of the total lipid composition. It is essential for the optimal function of numerous enzymes that are involved in mitochondrial energy metabolism (Wikipedia). Cardiolipin biosynthesis occurs mainly in the mitochondria, but there also exists an alternative synthesis route for CDP-diacylglycerol that takes place in the endoplasmic reticulum. This second route may supplement this pathway. All membrane-localized enzymes are coloured dark green in the image. First, dihydroxyacetone phosphate (or glycerone phosphate) from glycolysis is used by the cytosolic enzyme glycerol-3-phosphate dehydrogenase [NAD(+)] to synthesize sn-glycerol 3-phosphate. Second, the mitochondrial outer membrane enzyme glycerol-3-phosphate acyltransferase esterifies an acyl-group to the sn-1 position of sn-glycerol 3-phosphate to form 1-acyl-sn-glycerol 3-phosphate (lysophosphatidic acid or LPA). Third, the enzyme 1-acyl-sn-glycerol-3-phosphate acyltransferase converts LPA into phosphatidic acid (PA or 1,2-diacyl-sn-glycerol 3-phosphate) by esterifying an acyl-group to the sn-2 position of the glycerol backbone. PA is then transferred to the inner mitochondrial membrane to continue cardiolipin synthesis. Fourth, magnesium-dependent phosphatidate cytidylyltransferase catalyzes the conversion of PA into CDP-diacylglycerol. Fifth, CDP-diacylglycerol--glycerol-3-phosphate 3-phosphatidyltransferase synthesizes phosphatidylglycerophosphate (PGP). Sixth, phosphatidylglycerophosphatase and protein-tyrosine phosphatase dephosphorylates PGP to form phosphatidylglycerol (PG). Last, cardiolipin synthase catalyzes the synthesis of cardiolipin by transferring a phosphatidyl group from a second CDP-diacylglycerol to PG. It requires a divalent metal cation cofactor.

Reactions among these elements
1. Dihydroxyacetone phosphate + NADH => Glycerol 3-phosphate + NAD; enzyme: Glycerol-3-phosphate dehydrogenase [NAD(+)], cytoplasmic (GPD1)
2. Isotridecanoyl-CoA + Glycerol 3-phosphate => Coenzyme A + LysoPA(i-13:0/0:0); enzyme: Glycerol-3-phosphate acyltransferase (GPAM)
3. LysoPA(i-13:0/0:0) + Anteisopentadecanoyl-CoA => PA(i-13:0/a-15:0) + Coenzyme A; enzyme: 1-Acyl-sn-glycerol-3-phosphate acyltransferase epsilon (AGPAT5)
4. Cytidine triphosphate + PA(i-13:0/a-15:0) => Pyrophosphate + CDP-DG(i-13:0/a-15:0); enzyme: Phosphatidate cytidylyltransferase 2 (CDS2)
5. CDP-DG(i-13:0/a-15:0) + Glycerol 3-phosphate => PGP(i-13:0/a-15:0) + Cytidine monophosphate; enzyme: CDP-diacylglycerol--glycerol-3-phosphate 3-phosphatidyltransferase, mitochondrial (PGS1)

Proteins
Glycerol-3-phosphate dehydrogenase [NAD(+)], cytoplasmic (GPD1, P21695); 1-Acyl-sn-glycerol-3-phosphate acyltransferase epsilon (AGPAT5, Q9NUQ2); Phosphatidate cytidylyltransferase 2 (CDS2, O95674); CDP-diacylglycerol--glycerol-3-phosphate 3-phosphatidyltransferase, mitochondrial (PGS1, Q32NB8); Phosphatidylglycerophosphatase and protein-tyrosine phosphatase 1 (PTPMT1, Q8WUK0); Cardiolipin synthase (CRLS1, Q9UJA2); Glycerol-3-phosphate acyltransferase

Genes in the diagram
GPAM

Metabolites
Anteisopentadecanoyl-CoA; CDP-DG(i-13:0/a-15:0); Coenzyme A; Cytidine monophosphate; Cytidine triphosphate; Dihydroxyacetone phosphate; Glycerol 3-phosphate; Hydrogen Ion; Isotridecanoyl-CoA; LysoPA(i-13:0/0:0); NAD; NADH; PA(i-13:0/a-15:0); PG(16:0/16:0); PGP(i-13:0/a-15:0); Phosphate; Pyrophosphate; Water

References
PMID 16678169, PMID 21173190, PMID 22409430, PMID 18238778, PMID 16460752, PMID 24549054, PMID 7772607, PMID 14702039, PMID 17974005